Lactobacillus brevis subsp gravesensis ATCC 27305 (princebaban11-AxcGod/Cognibiota_Insilico): Butanoate metabolism
Organism: Levilactobacillus brevis
6 reactions and 6 genes.
The model file names no subsystems; reactions are grouped by the subsystem or pathway that their identifiers have in BiGG, VMH, KEGG or MetaCyc, so a group may be only a fragment of its pathway.

- H2O + NAD+ + Succinic semialdehyde <=> 2 H+ + NADH + Succinate in the cytosol. Succinate-semialdehyde dehydrogenase (NAD), reversible, encoded by 525310.3.peg.207.
- H2O + NADP+ + Succinic semialdehyde <=> 2 H+ + NADPH + Succinate in the cytosol. Succinate-semialdehyde dehydrogenase (NADP), reversible, encoded by 525310.3.peg.207.
- R-R-2-3-Butanediol + NAD+ <=> (R)-Acetoin + H+ + NADH in the cytosol. R R butanediol dehydrogenase (EC 1.1.1.4), encoded by 525310.3.peg.1131 or 525310.3.peg.315.
- (R)-Acetoin + NAD+ => Diacetyl + H+ + NADH in the cytosol. Acetoin dehydrogenase (EC 1.1.1.303), encoded by 525310.3.peg.1131 or 525310.3.peg.315.
- (S,S)-2,3-Butanediol + NAD+ <=> (S)-Acetoin + H+ + NADH in the cytosol. (S,S)-Butane-2,3-diol:NAD+ oxidoreductase, encoded by 525310.3.peg.654 or 525310.3.peg.75.
- Acetoacetyl-CoA + H+ + NADPH => (S)-3-hydroxybutanoyl-CoA(4-) + NADP+ in the cytosol. Acetoacetyl-CoA reductase reversible, encoded by 525310.3.peg.1113.

Genes: 525310.3.peg.207, 525310.3.peg.1131, 525310.3.peg.315, 525310.3.peg.654, 525310.3.peg.75, 525310.3.peg.1113